One subsystem of GCA_014131695.1 (dienerlab/2026_strain_course), a genome-scale metabolic model of an organism or community that the file does not name: 20 reactions and 6 genes.

1. Adenosine aminohydrolase, EC 3.5.4.4
   H2O + H+ + Adenosine → NH3 + Inosine  (cytosol)
   KEGG R01560; MetaNetX MNXR95432

2. inosine:phosphate alpha-D-ribosyltransferase, EC 2.4.2.1
   Phosphate + Inosine ⇌ Ribose 1-phosphate + HYXN  (cytosol)
   Genes: CP036346_1_2422 or CP036346_1_461
   KEGG R01863; MetaNetX MNXR103347

3. IMP:diphosphate phospho-D-ribosyltransferase, EC 2.4.2.8
   PRPP + HYXN → PPi + H+ + IMP  (cytosol)
   Genes: CP036346_1_310
   KEGG R01132; MetaNetX MNXR100752

4. Deoxyinosine:orthophosphate ribosyltransferase, EC 2.4.2.2, 2.4.2.4
   Phosphate + Deoxyinosine ⇌ HYXN + deoxyribose-1-phosphate  (cytosol)
   Genes: CP036346_1_2044 or CP036346_1_2422 or CP036346_1_461
   KEGG R02748; MetaNetX MNXR103348

5. Deoxyguanosine:orthophosphate ribosyltransferase, EC 2.4.2.2, 2.4.2.4
   Phosphate + Deoxyguanosine ⇌ Guanine + deoxyribose-1-phosphate  (cytosol)
   Genes: CP036346_1_2044 or CP036346_1_2422 or CP036346_1_461
   KEGG R01969; MetaNetX MNXR103346

6. GMP:diphosphate 5-phospho-alpha-D-ribosyltransferase, EC 2.4.2.8
   PRPP + Guanine → PPi + H+ + GMP  (cytosol)
   Genes: CP036346_1_1416 or CP036346_1_310
   KEGG R01229; MetaNetX MNXR100409

7. guanosine:phosphate alpha-D-ribosyltransferase, EC 2.4.2.1
   Phosphate + Guanosine ⇌ Ribose 1-phosphate + Guanine  (cytosol)
   Genes: CP036346_1_2422 or CP036346_1_461
   KEGG R02147; MetaNetX MNXR103345

8. Adenosine:phosphate alpha-D-ribosyltransferase, EC 2.4.2.1
   Phosphate + Adenosine ⇌ Adenine + Ribose 1-phosphate  (cytosol)
   Genes: CP036346_1_2422 or CP036346_1_461
   KEGG R01561; MetaNetX MNXR103343

9. AMP:diphosphate phospho-D-ribosyltransferase, EC 2.4.2.8
   PRPP + Adenine → PPi + H+ + AMP  (cytosol)
   Genes: CP036346_1_1416 or CP036346_1_310
   KEGG R00190; MetaNetX MNXR95482

10. Deoxyadenosine:orthophosphate ribosyltransferase, EC 2.4.2.1
   Phosphate + Deoxyadenosine ⇌ Adenine + deoxyribose-1-phosphate  (cytosol)
   Genes: CP036346_1_2422 or CP036346_1_461
   KEGG R02557; MetaNetX MNXR103344

11. deoxyuridine:orthophosphate 2-deoxy-D-ribosyltransferase, EC 2.4.2.2, 2.4.2.4
   Phosphate + Deoxyuridine ⇌ Uracil + deoxyribose-1-phosphate  (cytosol)
   Genes: CP036346_1_2044 or CP036346_1_2422 or CP036346_1_461
   KEGG R02484; MetaNetX MNXR97818

12. purine-nucleoside:phosphate ribosyltransferase, EC 2.4.2.1
   Phosphate + Nebularine ⇌ Ribose 1-phosphate + Purine  (cytosol)
   Genes: CP036346_1_2422 or CP036346_1_461
   KEGG R08368; MetaNetX MNXR103350

13. N-Ribosylnicotinamide:orthophosphate ribosyltransferase, EC 2.4.2.1
   Phosphate + N-Ribosylnicotinamide → H+ + Ribose 1-phosphate + Nicotinamide  (cytosol)
   Genes: CP036346_1_2422 or CP036346_1_461
   KEGG R02294; MetaNetX MNXR103048

14. Nicotinate D-ribonucleoside:orthophosphate ribosyltransferase, EC 2.4.2.1
   Phosphate + Nicotinate D-ribonucleoside → H+ + Ribose 1-phosphate + Niacin  (cytosol)
   Genes: CP036346_1_2422 or CP036346_1_461
   KEGG R02295; MetaNetX MNXR102011

15. Xanthosine:orthophosphate ribosyltransferase, EC 2.4.2.1
   Phosphate + Xanthosine → Ribose 1-phosphate + XAN  (cytosol)
   Genes: CP036346_1_2422 or CP036346_1_461
   KEGG R02297; MetaNetX MNXR103349

16. XMP:pyrophosphate phosphoribosyltransferase, EC 2.4.2.8
   PRPP + XAN → PPi + H+ + XMP  (cytosol)
   Genes: CP036346_1_1446 or CP036346_1_310
   KEGG R02142; MetaNetX MNXR105243

17. Deoxyadenosine aminohydrolase, EC 3.5.4.4
   H2O + H+ + Deoxyadenosine → NH3 + Deoxyinosine  (cytosol)
   KEGG R02556; MetaNetX MNXR97076

18. 6-thioinosine 5'-monophosphate:diphosphate phospho-D-ribosyltransferase, EC 2.4.2.8
   PRPP + Mercaptopurine ⇌ PPi + 6-Thioinosine 5'-monophosphate  (cytosol)
   Genes: CP036346_1_310
   KEGG R08237; MetaNetX MNXR95099

19. 6-methylthiopurine 5'-monophosphate ribonucleotide:diphosphate phospho-D-ribosyltransferase, EC 2.4.2.8
   PRPP + 6-Methylmercaptopurine → PPi + 6-Methylthioinosine-5'-monophosphate  (cytosol)
   Genes: CP036346_1_310
   KEGG R08238; MetaNetX MNXR111796

20. 6-thioguanosine monophosphate:diphosphate phospho-D-ribosyltransferase, EC 2.4.2.8
   PRPP + Thioguanine ⇌ PPi + 6-Thioguanosine monophosphate  (cytosol)
   Genes: CP036346_1_310
   KEGG R08245; MetaNetX MNXR104799

Subsystem: adenine and adenosine salvage III